# Photosynthesis - Vibrio sp. MA40-2
KEGG pathway via00195
Organism: Vibrio sp. MA40-2
Genes are placed on KEGG's reference pathway by orthology. The organism may not use every step.
Only part of this genome's gene assignments is listed here.
Class: Metabolism > Energy metabolism

[Genes]
  atpE (ACLKML_11995): F-type H+-transporting ATPase subunit c [K02110]
  atpA (ACLKML_12010): F-type H+/Na+-transporting ATPase subunit alpha [K02111; EC 7.1.2.2, 7.2.2.1]

[Modules complete in this genome]
  F-type ATPase, prokaryotes and chloroplasts (M00157)
